Organism: Veillonella atypica
Category: Metabolite Pathway / Metabolic
Propagated by homology from SMP0653534

Description:
The metabolism of 1-Acyl-sn-glycero-3-phosphoethanolamine compounds represents a tightly coordinated sequence of biosynthetic and degradative processes that connect lipid metabolism with central carbon pathways such as glycolysis. The pathway typically begins with the formation of glycerol 3-phosphate, generated through the NADPH-dependent reduction of dihydroxyacetone phosphate (DHAP) by glycerol-3-phosphate dehydrogenase, linking the lipid pathway to glycolytic intermediates. This glycerol 3-phosphate then serves as a foundational scaffold for phospholipid biosynthesis. In the first acylation step, glycerol-3-phosphate acyltransferase transfers an acyl group from a corresponding acyl-CoA (such as lauroyl-, myristoyl-, or palmitoyl-CoA) to the sn-1 position, producing a lysophosphatidic acid (LysoPA) species. A second acyl chain, typically unsaturated, is added at the sn-2 position by 1-acylglycerol-3-phosphate O-acyltransferase, forming a fully acylated phosphatidic acid (PA). This PA is then activated by CDP-diglyceride synthetase using cytidine triphosphate (CTP) to yield CDP-diacylglycerol (CDP-DG), a key intermediate in the biosynthesis of phospholipids. Through the action of phosphatidylserine synthase, L-serine is incorporated to form phosphatidylserine (PS), which is subsequently decarboxylated by phosphatidylserine decarboxylase to produce phosphatidylethanolamine (PE). This PE can then undergo N-acylation of its ethanolamine headgroup, catalyzed by phospholipase A1, which transfers an additional acyl group (often saturated) from an acyl-CoA to form 1-Acyl-sn-glycero-3-phosphoethanolamine (N-acyl-PE). At this point, the N-acyl-PE molecule may function as a membrane-associated signaling or structural lipid. However, it can also be routed back into central metabolism. Glycerophosphoryl diester phosphodiesterase hydrolyzes the compound to yield 1-acyl-sn-glycerol 3-phosphate, ethanolamine, and a proton. The liberated ethanolamine is further catabolized by ethanolamine ammonia-lyase, which converts it into acetaldehyde and ammonia. Acetaldehyde is then oxidized by acetaldehyde dehydrogenase in the presence of NAD⁺ and Coenzyme A to form acetyl-CoA, a core metabolic intermediate that feeds directly into the TCA cycle or glycolysis via the acetyl-CoA.

Pathway: 2-Acyl-sn-glycero-3-phosphoglycerol (N-C14:1) metabolism (SMP0685842)